One subsystem of KBase model GCF_000214375.1, a genome-scale metabolic model of Treponema primitia ZAS-2: 3 reactions and 3 genes.
The model file names no subsystems; reactions are grouped by the subsystem or pathway that their identifiers have in BiGG, VMH, KEGG or MetaCyc, so a group may be only a fragment of its pathway.

1. UDP-N-acetylmuramate:L-alanine ligase (ADP-forming), EC 6.3.2.8
   ATP + L-Alanine + UDP-MurNAc -> ADP + Phosphate + H+ + UDP-N-acetylmuramoyl-L-alanine  (cytosol)
   Genes: TREPR_RS08000
   KEGG R03193

2. UDP-N-acetylmuramoyl-L-alanine:D-glutamate ligase(ADP-forming), EC 6.3.2.9
   ATP + D-Glutamate + UDP-N-acetylmuramoyl-L-alanine -> ADP + Phosphate + H+ + UDP-N-acetylmuramoyl-L-alanyl-D-glutamate  (cytosol)
   Genes: TREPR_RS14050
   KEGG R02783

3. glutamate racemase, EC 5.1.1.3
   L-Glutamate <-> D-Glutamate  (cytosol)
   Genes: TREPR_RS08785
   KEGG R00260

Genes: TREPR_RS08000, TREPR_RS14050, TREPR_RS08785

Subsystem: D-Glutamine and D-glutamate metabolism